Reactions with no subsystem in Enterococcus faecalis
Subsystem of 657310.3 (emmamglass/PATHGENN), a genome-scale metabolic model of Enterococcus faecalis. It holds 107 reactions and 123 genes.
Identifiers like efa:EF2056 are KEGG genes, often of other species, which seem to stand in for this genome's matching genes.

- 14 Farnesylfarnesylgeraniol + 37 1-4-Dihydroxy-2-naphthoate <=> 47 2dmmq7 + 27 CO2 + 14 PPi + 135 H+ in the cytosol. R05617_c, encoded by efa:EF2056 or ene:ENT_29980.
- 2 S-Adenosyl-L-methionine + Cobalt-precorrin 6B <=> Cobalt-precorrin 8 + 2 S-Adenosyl-homocysteine + CO2 + H+ in the cytosol. precorrin-6Y C5,15-methyltransferase (decarboxylating) (EC 2.1.1.132), encoded by mmad:MMJJ_16240.
- N-Acetylmuramoyl-Ala + H2O <=> N-Acetyl-D-muramoate + L-Alanine in the cytosol. N-Acetylmuramoyl-Ala amidohydrolase (EC 3.5.1.28), encoded by marr:BKP56_11540 or stc:str2006 or ene:ENT_20060 or cdj:BFC22_03470 or vas:GT360_13010 or ski:D7D50_03620 or efq:DR75_1620 or bhan:CGC63_04110 or efl:EF62_1405 or ary:ATC04_17510 or vpn:A21D_03987 or ssr:SALIVB_1124 or cbol:CGC65_22710 or got:AXE85_03085.
- 0.5 L-Alanine + 0.25 L-Arginine + 0.5 L-Asparagine + 0.5 L-Aspartate + 0.05 L-Cysteine + 0.25 L-Glutamine + 0.5 L-Glutamate + 0.5 Glycine + 0.05 L-Histidine + 0.5 L-Isoleucine + 0.5 L-Leucine + 0.5 L-Lysine + 0.25 L-Methionine + 0.5 L-Phenylalanine + 0.25 L-Proline + 0.5 L-Serine + 0.5 L-Threonine + 0.05 L-Tryptophan + 0.25 L-Tyrosine + 0.5 L-Valine + H2O + 20 ATP => Protein biosynthesis + 20 ADP + 20 Phosphate in the cytosol. Protein biosynthesis, no gene assigned.
- 0.4 Protein biosynthesis + 0.15 RNA transcription + 0.05 DNA replication + 0.05 Lipid + 0.2 Cell Wall polymer + 0.2 Cofactor Pool + 20 H2O + 20 ATP => Biomass + 20 ADP + 20 Phosphate in the cytosol. Biomass Reaction, no gene assigned.
- cellobiose 6-phoshate + H2O <=> beta-D-Glucose + beta-D-Glucose 6-phosphate in the cytosol. 6-Phospho-Beta-D-Glucosyl-(1->4)-D-Glucose 6-Phosphoglucohydrolase (EC 3.2.1.86), encoded by efs:EFS1_0031 or efs:EFS1_1360 or ene:ENT_27510 or acit:HPK19_13555 or efa:EF2597 or efa:EF0272 or efa:EF1243 or efa:EF1020 or efa:EF0291 or efl:EF62_0660 or sof:NCTC11214_02786 or ene:ENT_06760 or ene:ENT_08670 or ene:ENT_26580.
- Fructoselysine 6-phosphate + H2O <=> D-Lysine + beta-D-Glucose 6-phosphate in the cytosol. R08125 (EC 3.5.-.-), encoded by alf:CFBP5473_24040.
- H2S2O3 + O-Acetyl-L-serine + trdrd <=> Acetate + Sulfite + L-Cysteine + trdox + H+ in the cytosol. O3-Acetyl-L-serine acetate-lyase (adding hydrogen sulfide) (EC 2.5.1.47, 2.5.1.49), encoded by efs:EFS1_1340 or mbry:B1812_01580 or tpi:TREPR_0229 or efs:EFS1_0230.
- Citrate <=> Oxaloacetate + Acetate in the cytosol. Citrate Oxaloacetate-Lyase (Forming Acetate From The Pro-S Carboxymethyl Group Of Citrate) (EC 4.1.3.6), encoded by efl:EF62_0378 or efs:EFS1_2721 or efa:EF3320.
- Citrate (pro-3S)-lyase (thiol form) + ATP + Acetate <=> Citrate (pro-3S)-lyase (acetyl form) + PPi + AMP + H+ in the cytosol. Acetate:citrate-(pro-3S)-lyase(thiol-form) ligase (AMP-forming) (EC 6.2.1.22), encoded by efl:EF62_0381.
- 3 H2O + NADP + H2S <=> NADPH + 5 H+ + Sulfite in the cytosol. Hydrogen Sulfide Nadp Oxidoreductase, encoded by git:C6V83_07625 or rpc:RPC_0660 or kko:Kkor_0726.
- Pyruvate + 2-Hydroxyethyl-ThPP <=> (2S)-2-hydroxy-2-methyl-3-oxobutanoate + TPP in the cytosol. (S)-2-Acetolactate pyruvate-lyase (carboxylating) (EC 2.2.1.6), encoded by efa:EF1213.
- 2-Oxobutyrate + 2-Hydroxyethyl-ThPP <=> 2-Aceto-2-hydroxybutanoate + TPP in the cytosol. (S)-2-Aceto-2-hydroxybutanoate pyruvate-lyase (carboxylating) (EC 2.2.1.6), encoded by efa:EF1213.
- Pyruvate + 2-Hydroxyethyl-ThPP <=> TPP + ALCTT in the cytosol. 2-Acetolactate pyruvate-lyase (carboxylating) (EC 2.2.1.6), encoded by efa:EF1213.
- NADPH + H+ + 2-Aceto-2-hydroxybutanoate <=> H2O + NADP + 3MOP in the cytosol. Lumped Isoleucine Synthesis (EC 1.1.1.86, 4.2.1.9), no gene assigned.
- 2 GTP <=> cdiGMP + 2 PPi + 2 H+ in the cytosol. Pled (EC 2.7.7.65), encoded by mzi:HWN40_09105 or och:CES85_3907 or gba:J421_2715 or kst:KSMBR1_1896 or din:Selin_2550 or ppsc:EHS13_20670 or gei:GEI7407_1608 or mbu:Mbur_1899.
- Adenylylselenate + ATP <=> 3'-Phosphoadenylylselenate + ADP + H+ in the cytosol. ATP:adenylylsulfate 3'-phosphotransferase (EC 2.7.1.25), encoded by bsym:CIT39_26695 or bvl:BF3285c1_0489 or pmob:HG718_01310 or nmv:NITMOv2_0338 or fer:FNB15_04195 or ksc:CD178_02331.
- Monocarboxylic acid amide + H2O <=> Carboxylic acid + NH3 in the cytosol. Monocarboxylic acid amide amidohydrolase (EC 3.5.1.4), encoded by spm:spyM18_2055 or ene:ENT_23670 or lagg:B0E33_10030 or efs:EFS1_2418 or vei:Veis_0353.
- D-Glucuronyl-N-acetyl-1,3-beta-D-galactosaminylproteoglycan + UDP-N-acetyl-D-galactosamine <=> N-Acetyl-beta-D-galactosaminyl-1,4-beta-D-glucuronyl-N-acetyl-1,3- beta-D-galactosaminylproteoglycan + UDP in the cytosol. Udp-N-Acetyl-D-Galactosamine:D-Glucuronyl-N-Acetyl-1,3-Beta-D-Galactosaminylproteoglycan Beta-1,4-N-Acetylgalactosaminyltransferase (EC 2.4.1.175), encoded by this:HZT40_01845 or this:HZT40_01820.
- N-Acetyl-beta-D-galactosaminyl-(1->4)-beta-D- glucuronosylproteoglycan + UDPglucuronate <=> beta-D-Glucuronosyl-(1->3)-N-acetyl-beta-D-galactosaminyl-(1->4)- beta-D-glucuronosylproteoglycan + UDP in the cytosol. Alpha-D-Glucuronate:N-Acetyl-Beta-D-Galactosaminyl-(1->4)-Beta-D-Glucuronosyl-Proteoglycan 3-Beta-Glucuronosyltransferase (EC 2.4.1.226), encoded by this:HZT40_01845 or this:HZT40_01820.
- Adenosine 3-5-bisphosphate + H2O => Phosphate + AMP in the cytosol. 3'(2'),5'-BISPHOSPHATE-NUCLEOTIDASE-RXN (EC 3.1.3.7), encoded by dal:Dalk_2742 or efs:EFS1_1197 or csr:Cspa_c13420 or lps:LPST_C1108 or kst:KSMBR1_2007.
- H2O + ATP + Selenomethionine <=> Se-Adenosylselenomethionine + Phosphate + PPi + H+ in the cytosol. Atp:L-Selenomethione S-Adenosyltransferase (EC 2.5.1.6), encoded by efa:EF0784.
- 2-Propyn-1-al + H2O + NAD <=> Propynoate + NADH + 2 H+ in the cytosol. 2-Propyn-1-al:NAD+ oxidoreductase (EC 1.2.1.3), encoded by ene:ENT_03190.
- H2O + 1,3-Bisphospho-D-glycerate => Phosphate + H+ + 3-Phosphoglycerate in the cytosol. Acylphosphatase (EC 3.6.1.7), encoded by efd:EFD32_2022.
- Vitamin K + NADH + H+ <=> Reduced Vitamin K + NAD in the cytosol. NADH:(quinone-acceptor) oxidoreductase (EC 1.6.5.2), encoded by dgi:Desgi_2643.
- dTDPglucose <=> dTDP-galactose in the cytosol. dTDPglucose 4-epimerase (EC 5.1.3.2), encoded by efs:EFS1_0493 or ene:ENT_14540.
- NADH + H+ + Oxidized glutathione <=> NAD + 2 GSH in the cytosol. glutathione-disulfide reductase (EC 1.8.1.7), encoded by efi:OG1RF_12519 or llm:llmg_2331.
- NADH + 2 H+ + Riboflavin <=> Reduced riboflavin + NAD in the cytosol. Reduced-Riboflavin:Nad+ Oxidoreductase (EC 1.5.1.30, 1.5.1.41), encoded by ljf:FI9785_1677 or lac:LBA1833.
- NADH + FAD + H+ <=> FADH2 + NAD in the cytosol. Fadh2:Nad+ Oxidoreductase (EC 1.5.1.37), encoded by ljf:FI9785_1677 or lac:LBA1833.
- 5beta-Cholestane-3alpha,7alpha,26-triol + NAD <=> NADH + H+ + 3alpha,7alpha-Dihydroxy-5beta-cholestan-26-al in the cytosol. rxn03282 (EC 1.1.1.1), encoded by btk:BT9727_3273 or ene:ENT_01630.
- 3alpha,7alpha-Dihydroxy-5beta-cholestan-26-al + H2O + NAD <=> 3alpha,7alpha-Dihydroxy-5beta-cholestanate + NADH + 2 H+ in the cytosol. 3alpha,7alpha-Dihydroxy-5beta-cholestan-26-al:NAD+ oxidoreductase (EC 1.2.1.3), encoded by ene:ENT_03190.
- UDP-L-arabinofuranose <=> UDP-L-arabinose in the cytosol. Os03g0599800 protein (EC 5.4.99.30), encoded by efa:EF2487.
- NAD + 4-(Phosphonooxy)-threonine => NADH + CO2 + 3-Amino-2-oxopropyl phosphate in the cytosol. 4-(phosphonooxy)threonine:NAD oxidoreductase (EC 1.1.1.262), encoded by rhj:HZY79_12550.
- ATP + D-Fructose <=> ADP + H+ + D-fructose-6-phosphate in the cytosol. Fructokinase (EC 2.7.1.1, 2.7.1.4), encoded by ene:ENT_06040.
- 2-Dehydro-D-galactonate + NADP <=> 2,5-diketo-D-gluconate + NADPH + H+ in the cytosol. 2-dehydro-L-idonate:NADP+ 5-oxidoreductase (EC 1.1.1.274), encoded by shy:SHJG_0869.
- tRNA uridine + C15812 + ATP <=> tRNA containing s2U + C15811 + PPi + AMP in the cytosol. [enzyme]-S-sulfanylcysteine:tRNA-uridine sulfurtransferase(ATP-hydrolysing) (EC 2.8.1.4), encoded by ene:ENT_14200.
- S-(3-Methylbutanoyl)-dihydrolipoamide + CoA <=> Isovaleryl-CoA + Dihydrolipoamide in the cytosol. Dihydrolipoyllysine-Residue (2-Methylpropanoyl)Transferase, Isovaleryl-Coa Forming (EC 2.3.1.168), encoded by ene:ENT_10610.
- Dihydrolipoamide + NAD <=> NADH + H+ + Lipoamide in the cytosol. Dihydrolipoamide Dehydrogenase (EC 1.8.1.4), encoded by efs:EFS1_1175 or ene:ENT_10650.
- Lipoamide + Pyruvate + H+ => S-Acetyldihydrolipoamide + CO2 in the cytosol. PYRUVATEDECARB-RXN (EC 1.2.4.1), encoded by efa:EF1354 or efa:EF1353.
- 3-Methyl-2-oxobutanoate + H+ + Lipoamide => S-(2-Methylpropionyl)-dihydrolipoamide + CO2 in the cytosol. 3-Methyl-2-Oxobutanoate:Lipoamide Oxidoreductase(Decarboxylating And Acceptor-2-Methylpropanoylating) (EC 1.2.4.4), encoded by vbs:EGM51_15505 or efa:EF1659 or ene:ENT_10640.
- 2-Oxo-3-methylvalerate + H+ + Lipoamide <=> S-(2-Methylbutanoyl)-dihydrolipoamide + CO2 in the cytosol. 2-oxoisovalerate dehydrogenase, putative / 3-methyl-2-oxobutanoate dehydrogenase, putative / branched-chain alpha-keto acid dehydrogenase E1 alpha subunit, putative (EC 1.2.4.4), encoded by vbs:EGM51_15505 or efa:EF1659 or ene:ENT_10640.
- CoA + S-(2-Methylbutanoyl)-dihydrolipoamide <=> 2-Methylbutyryl-CoA + Dihydrolipoamide in the cytosol. Dihydrolipoyllysine-Residue (2-Methylpropanoyl)Transferase, 2-Methylbutanoyl-Coa Forming (EC 2.3.1.168), encoded by ene:ENT_10610.
- Purine + Ribose 1-phosphate => Nebularine + Phosphate in the cytosol. Purine-Nucleoside:Phosphate Ribosyltransferase (EC 2.4.2.1), encoded by efa:EF0187 or ene:ENT_02560.
- ATP + N-Acetyl-beta-D-glucosamine <=> 2-acetamido-2-deoxy-1-O-phosphonato-alpha-D-glucopyranose + ADP + H+ in the cytosol. ATP:N-acetyl-D-glucosamine 1-phosphotransferase (EC 2.7.1.162), encoded by cgrn:4412665_01849 or mro:MROS_1678.
- Cyanoglycoside + H2O <=> Cyanohydrin + D-Glucose in the cytosol. Cyanoglycoside glucohydrolase (EC 3.2.1.21), encoded by now:GBF35_11770 or noa:BKM31_32915 or ene:ENT_06700.
- Galactose + D-Glucose => LACT + H2O in the cytosol. B-Galactosidase (EC 3.2.1.108, 3.2.1.23), encoded by efa:EF2709 or pmw:B2K_29645.
- L-Serine + Selenohomocysteine <=> H2O + Selenocystathionine in the cytosol. L-Serine hydro-lyase (adding homocysteine) (EC 4.2.1.22), encoded by pbf:CFX0092_A0187.
- tRNA with a 3' cytidine + CTP <=> tRNA with a 3' CC + PPi + H+ in the cytosol. CTP:tRNA cytidylyltransferase (EC 2.7.7.72), encoded by efa:EF1558 or pagh:NIES204_08660 or jpo:G7058_11125 or lai:LAC30SC_04890.
- tRNA with a 3' CC + ATP <=> tRNA with a 3' CCA end + PPi + H+ in the cytosol. ATP:tRNA adenylyltransferase (EC 2.7.7.72), encoded by efa:EF1558 or pagh:NIES204_08660 or jpo:G7058_11125 or lai:LAC30SC_04890.
- Acyl-[acyl-carrier protein] + NADP <=> trans-2,3-Dehydroacyl-[acyl-carrier protein] + NADPH + H+ in the cytosol. 1.3.1.10-RXN (EC 1.3.1.104, 1.3.1.39), encoded by efi:OG1RF_10225.
- Diphthine + ATP + NH3 <=> Diphthamide + ADP + Phosphate + H+ in the cytosol. Diphthine:ammonia ligase (ADP-forming) (EC 6.3.1.14, 6.3.2.22), encoded by efl:EF62_2702.
- Glycodeoxycholate + H2O <=> Deoxycholate + Glycine in the cytosol. Glycodeoxycholate amidohydrolase (EC 3.5.1.24), encoded by fva:FV113G1_28320.
- Taurodeoxycholate + H2O <=> Taurine + Deoxycholate in the cytosol. Taurodeoxycholate amidohydrolase (EC 3.5.1.24), encoded by fva:FV113G1_28320.
- D-Glc-beta-(1->4)-Glc-alpha-1-diphospho-ditrans,octacis-undecaprenol + GDP-mannose <=> D-Man-alpha-(1->3)-D-Glc-beta-(1->4)-D-Glc-alpha-1-diphospho-ditrans,octacis-undecaprenol + GDP in the cytosol. GDP-mannose:D-Glc-beta-(1->4)-Glc-alpha-1-diphospho-ditrans,octacis-undecaprenol 3-alpha-mannosyltransferase (EC 2.4.1.252), encoded by fes:HER31_17020.
- 1,2-Diacyl-3-O-(alpha-D-glucopyranosyl)-sn-glycerol + UDP-glucose <=> Glcalpha1->2Glcalpha1->3acyl2Gro + UDP in the cytosol. Udp-Glucose:1,2-Diacyl-3-O-(Alpha-D-Glucopyranosyl)-Sn-Glycerol (1->2) Glucosyltransferase (EC 2.4.1.208), encoded by efd:EFD32_2495.
- (2Z,6Z,10Z,14Z,18Z,22Z,26Z,30Z,34E,38E)-3,7,11,15,19,23,27,31,35,39,43-undecamethyltetratetraconta-2,6,10,14,18,22,26,30,34,38,42-undecaen-1-yl phosphate + UDP-glucose <=> alpha-D-Glucopyranosyl-diphospho-ditrans,octacis-undecaprenol + UMP in the cytosol. UDP-glucose:ditrans,octacis-undecaprenyl-phosphate glucose phosphotransferase (EC 2.7.8.31), encoded by pbor:BSF38_00473.
- 4-Carboxy-4-hydroxy-2-oxoadipate <=> 4-Carboxy-2-oxo-3-hexenedioate + H2O in the cytosol. 4-Carboxy-4-hydroxy-2-oxoadipate hydro-lyase (EC 4.2.1.80), encoded by ebw:BWG_0239.
- Methanol + H2O2 => Formaldehyde + 2 H2O in the cytosol. Methanol Hydrogen Peroxide Oxidoreductase (EC 1.11.1.21, 1.11.1.6, 1.11.1.7), encoded by rsa:RSal33209_0845.
- NADP + 6-O-phosphonato-alpha-D-glucopyranose <=> NADPH + H+ + 6-phospho-D-glucono-1-5-lactone in the cytosol. Glucose 6-Phosphate Dehydrogenase (G6P-A) (EC 1.1.1.49), encoded by ene:ENT_20830.
- Base Q + tRNA guanine <=> tRNA queuine + Guanine in the cytosol. tRNA-guanine:queuine tRNA-ribosyltransferase (EC 2.4.2.29), encoded by efa:EF0896 or psf:PSE_3210.
- 1,2-Diacyl-sn-glycerol dihexadecanoyl + ATP <=> 1,2-dihexadecanoyl-sn-glycerol 3-phosphate + ADP in the cytosol. diacylglycerol kinase (n-C16:0) (EC 2.7.1.107), no gene assigned.
- 1-hexadecanoyl-sn-glycerol 3-phosphate + Palmitoyl-CoA <=> CoA + 1,2-dihexadecanoyl-sn-glycerol 3-phosphate in the cytosol. palmitoyl-1-acylglycerol-3-phosphate O-acyltransferase (EC 2.3.1.51), no gene assigned.
- CDP-1,2-dihexadecanoylglycerol + H2O <=> CMP + H+ + 1,2-dihexadecanoyl-sn-glycerol 3-phosphate in the cytosol. CDP-Diacylglycerol pyrophostatase (n-C16:0) (EC 3.6.1.26), no gene assigned.
- Fenchyl alcohol + NADP + H+ <=> (S)-(-)-Citronellal + NADPH in the cytosol. alcohol dehydrogenase [NAD(P)+] (EC 1.1.1.71), no gene assigned.
- H2O + NADP + (S)-(-)-Citronellal <=> NADPH + Decanoate in the cytosol. Aldehyde Dehydrogenase [Nad(P)+] (EC 1.2.1.5), no gene assigned.
- NADH-P-OR-NOP + O2 + 2 H+ + ABEE <=> p-Aminophenol + NAD(P)+ + H2O + CO2 in the cytosol. 4-Aminobenzoate Hydroxylase (EC 1.14.13.27), no gene assigned.
- 2 H2O + O2 + Urate => CO2 + H2O2 + (S)-(+)-allantoin in the cytosol. RXN0-5473, no gene assigned.
- CDP-1,2-ditetradecanoylglycerol + Glycerol-3-phosphate <=> Phosphatidylglycerophosphate ditetradecanoyl + CMP in the cytosol. Phosphatidylglycerol synthase (n-C14:0) (EC 2.7.8.5), no gene assigned.
- 0.005 Diglucosyl-1,2 dipalmitoylglycerol + 0.005 Phosphatidylglycerophosphate ditetradecanoyl + 0.005 Phosphatidylglycerophosphate dihexadecanoyl + 0.005 Phosphatidylglycerol dioctadecanoyl + 0.005 Diglucosyl-1,2 dimyristoylglycerol + 0.005 Monoglucosyl-1,2 dipalmitoylglycerol + 0.005 Monoglucosyl-1,2 dimyristoylglycerol => Lipid in the cytosol. Lipid composition, no gene assigned.
- dATP + 0.5 dCTP + TTP + 0.5 dGTP + 4 ATP + H2O => DNA replication + 4 ADP + 4 Phosphate + PPi in the cytosol. DNA replication, no gene assigned.
- NADPH + O2 + 2 H+ + Palmitoyl-CoA <=> Hexadecenoyl-CoA + 2 H2O + NADP in the cytosol. Palmitoyl-CoA desaturase (n-C16:0CoA -> n-C16:1CoA), no gene assigned.
- 7 H2O + 7 NAD + NADPH + 7 O2 + 7 CoA + Hexadecenoyl-CoA <=> 7 NADH + NADP + 8 Acetyl-CoA + 7 H2O2 + 7 H+ in the cytosol. Fatty acid oxidation (double bond on even num. carbon), peroxisomal, no gene assigned.
- Acetyl-CoA + Carboxybiotin-carboxyl-carrier protein <=> Malonyl-CoA + Holo-[carboxylase] in the cytosol. Acetyl-Coa Carboxylase (Biotin-Dependent) (EC 6.4.1.2), encoded by ene:ENT_19880 or ene:ENT_19890.
- Holo-[carboxylase] + ATP + H2CO3 <=> Carboxybiotin-carboxyl-carrier protein + ADP + Phosphate + H+ in the cytosol. biotin carboxylase (EC 6.3.4.14), encoded by efl:EF62_2974.
- 0.005 Mn2+ + 0.005 Na+ + 0.005 Ca2+ + 0.005 BIOT + 0.005 PAN + 0.005 Pyridoxol + 0.005 Folate + 0.005 Nicotinamide + 0.005 ABEE + 0.005 Riboflavin + 0.005 Thiamin + 0.005 Co2+ + 0.005 Mg + 0.005 Fe2+ + 0.005 K+ + 0.005 Cl- + 0.005 Acetyl-CoA + 0.0005 CoA + 0.0005 FAD + 0.005 NAD + 0.005 NADH + 0.005 NADP + 0.005 NADPH + 0.005 ATP + 0.005 ADP + 0.5 Phosphate + 0.005 PPi + 0.005 GTP + 0.005 GDP => Cofactor Pool in the cytosol. Cofactor Pool, no gene assigned.
- Tetradecenoyl-CoA + 6 H2O + 6 NAD + NADPH + 6 O2 + 6 CoA <=> 6 NADH + NADP + 7 Acetyl-CoA + 6 H2O2 + 6 H+ in the cytosol. fatty acid oxidation (double bonds on even num. carbon), peroxisomal, no gene assigned.
- 8 H2O + 8 NAD + NADPH + 8 O2 + 8 CoA + Octadecenoyl-CoA <=> 8 NADH + NADP + 9 Acetyl-CoA + 8 H2O2 + 8 H+ in the cytosol. Fatty acid oxidation (double bond on even num. carbon), peroxisomal, no gene assigned.
- 5 NADH + PPi + AMP + 6 Acetyl-CoA + 6 H+ + 5 FADH2 => 5 H2O + ATP + 5 NAD + 6 CoA + 5 FAD + ddca in the cytosol. Fatty acid oxidation (Dodecanoate, Lauric Acid, C12:0), no gene assigned.
- 3 Na+ [extracellular] + H2O [extracellular] + ATP [cytosol] + 2 K+ [extracellular] <=> ADP [cytosol] + Phosphate [cytosol] + H+ [cytosol] + 2 K+ [cytosol] + 3 Na+ [cytosol]. Sodium Pump (EC 3.6.3.9, 7.2.2.l), no gene assigned.
- Myristoyl-CoA + Glycerol-3-phosphate <=> 1-tetradecanoyl-sn-glycerol 3-phosphate + CoA in the cytosol. myristoyl-glycerol-3-phosphate O-acyltransferase (EC 2.3.1.15), no gene assigned.
- H+ + Myristoyl-CoA + 1-tetradecanoyl-sn-glycerol 3-phosphate <=> CoA + 1,2-ditetradecanoyl-sn-glycerol 3-phosphate in the cytosol. myristoyl-1-acylglycerol-3-phosphate O-acyltransferase (EC 2.3.1.51), no gene assigned.
- CDP-1,2-ditetradecanoylglycerol + H2O <=> 1,2-ditetradecanoyl-sn-glycerol 3-phosphate + CMP + H+ in the cytosol. CDP-Diacylglycerol pyrophostatase (n-C14:0) (EC 3.6.1.26), no gene assigned.
- ATP + 1,2-Diacyl-sn-glycerol ditetradecanoyl <=> ADP + 1,2-ditetradecanoyl-sn-glycerol 3-phosphate in the cytosol. diacylglycerol kinase (n-C14:0) (EC 2.7.1.107), no gene assigned.
- 3 H2O + 3 NADPH + Selenide <=> 3 NADP + 10 H+ + Selenite in the cytosol. Hydrogen selenide:NADP+ oxidoreductase (EC 1.8.1.2), no gene assigned.
- H2O + UDPMurAc(oyl-L-Ala-D-gamma-Glu-L-Lys-D-Ala-D-Ala) <=> UDP-N-acetylmuramoyl-L-alanyl-D-glutamyl-L-lysyl-D-alanine + D-Alanine in the cytosol. UDP-N-acetylmuramoyl-L-alanyl-gamma-D-glutamyl-L-lysyl-D-alanyl-D-alanine carboxypeptidase, no gene assigned.
- H2O + UDP-N-acetylmuramoyl-L-alanyl-D-glutamyl-L-lysyl-D-alanyl-D-alanine <=> UDP-N-acetylmuramoyl-L-alanyl-D-glutamyl-L-lysyl-D-alanine + D-Alanine in the cytosol. Udp-N-Acetylmuramoyl-L-Alanyl-Gamma-D-Glutamyl-L-Lysyl-D-Alanyl-D-Alanine Carboxypeptidase (EC 3.4.17.8), no gene assigned.
- 3 O2 + 6 H+ + ProtoporphyrinogenIX <=> 6 H2O + Protoporphyrin in the cytosol. Protoporphyrinogen oxidase (EC 1.3.3.4), no gene assigned.
- ProtoporphyrinogenIX <=> 6 H+ + Protoporphyrin in the cytosol. protoporphyrinogen oxidase anaerobic, no gene assigned.
- UDP-glucose + 1,2-Diacyl-sn-glycerol dihexadecanoyl <=> Monoglucosyl-1,2 dipalmitoylglycerol + UDP in the cytosol. palmitoyl-UDP-glucosyltransferase (monoglucosyl), no gene assigned.
- UDP-glucose + Monoglucosyl-1,2 dipalmitoylglycerol <=> UDP + Diglucosyl-1,2 dipalmitoylglycerol in the cytosol. palmitoyl-UDP-glucosyltransferase (diglucosyl), no gene assigned.
- CDP-1,2-dihexadecanoylglycerol + Glycerol-3-phosphate <=> Phosphatidylglycerophosphate dihexadecanoyl + CMP in the cytosol. Phosphatidylglycerol synthase (n-C16:0) (EC 2.7.8.5), no gene assigned.
- N-Acetyl-beta-D-mannosaminyl-1,4-N-acetyl-D- glucosaminyldiphosphoundecaprenol + CDPglycerol => CMP + Teichoic acid in the cytosol. Teichoic acid biosynthesis, no gene assigned.
- 0.05 Teichoic acid + 1.5 generic peptidoglycan (mass) => Cell Wall polymer in the cytosol. Gram positive cell wall biosynthesis, no gene assigned.
- 1,2-Diacyl-sn-glycerol ditetradecanoyl + UDP-glucose <=> UDP + Monoglucosyl-1,2 dimyristoylglycerol in the cytosol. myristoyl-UDP-glucosyltransferase (monoglucosyl), no gene assigned.
- Monoglucosyl-1,2 dimyristoylglycerol + UDP-glucose <=> Diglucosyl-1,2 dimyristoylglycerol + UDP in the cytosol. myristoyl-UDP-glucosyltransferase (diglucosyl), no gene assigned.
- H+ + strcoa + 1-octadecanoyl-sn-glycerol 3-phosphate <=> CoA + 1,2-dioctadecanoyl-sn-glycerol 3-phosphate in the cytosol. stearoyl-1-acylglycerol-3-phosphate O-acyltransferase (EC 2.3.1.51), no gene assigned.
- cardiolipin tetraoctadecanoyl + H2O <=> 1,2-dioctadecanoyl-sn-glycerol 3-phosphate + Phosphatidylglycerol dioctadecanoyl in the cytosol. cardiolipin hydrolase (periplasm, n-C18:0), no gene assigned.
- 2 Phosphatidylglycerol dioctadecanoyl <=> Glycerol + cardiolipin tetraoctadecanoyl in the cytosol. cardiolipin synthase (periplasmic, n-C18:0), no gene assigned.
- CTP + Mevalonic acid <=> H+ + CDP + 5-phosphomevalonate in the cytosol. mevalonate kinase (ctp), no gene assigned.
- H2O + 5-Methyltetrahydrofolate => 4 H+ + 10-Formyltetrahydrofolate in the cytosol. Methenyltetrahydrofolate cyclohydrolase (EC 3.5.4.9), no gene assigned.
- 4 O2 + 2 L-Arginine + 4 H+ + 3 Reduced-flavodoxins <=> 4 H2O + 2 Citrulline + 2 NO + 3 Oxidized-flavodoxins in the cytosol. rxn40643_c (EC 1.14.14.47), no gene assigned.
- 40 H2O + 40 ATP + N2 + 12 Reduced-ferredoxins <=> 40 ADP + 40 Phosphate + 2 NH3 + 26 H+ + 3 H2 + 12 Oxidized-ferredoxins in the cytosol. rxn41598_c (EC 1.18.6.2), no gene assigned.
- NADPH + O2 + 2 H+ + strcoa <=> Octadecenoyl-CoA + 2 H2O + NADP in the cytosol. stearoyl-CoA desaturase (n-C18:0CoA -> n-C18:1CoA), no gene assigned.
- H+ + Glycerol-3-phosphate + Palmitoyl-CoA <=> CoA + 1-hexadecanoyl-sn-glycerol 3-phosphate in the cytosol. Glycerol-3-Phosphate: Acyl-Coa Acyltransferase (16:0) (EC 2.3.1.15), no gene assigned.
- Undecaprenyl-diphospho-N-acetylmuramoyl-(N-acetylglucosamine)-L-alanyl-gamma-D-glutamyl-L-lysyl-D-alanyl-D-alanine + Undecaprenyl-diphospho-N-acetylmuramoyl--N-acetylglucosamine-L-ala-D-glu-meso-2-6-diaminopimeloyl-D-ala-D-ala + 4 ATP + H2O => generic peptidoglycan (mass) + Bactoprenyl diphosphate + 0.5 D-Alanine + 4 ADP + 4 Phosphate in the cytosol. Peptidoglycan synthesis, no gene assigned.
- 0.5 CTP + 0.5 UTP + 2 ATP + 0.5 GTP + H2O => RNA transcription + 2 ADP + 2 Phosphate + PPi in the cytosol. RNA transcription, no gene assigned.
- NADPH + O2 + 2 H+ + Myristoyl-CoA <=> 2 H2O + NADP + Tetradecenoyl-CoA in the cytosol. Myristicoyl-CoA desaturase (n-C14:0CoA -> n-C14:1CoA), no gene assigned.

Genes: efa:EF2056, ene:ENT_29980, mmad:MMJJ_16240, marr:BKP56_11540, stc:str2006, ene:ENT_20060, cdj:BFC22_03470, vas:GT360_13010, ski:D7D50_03620, efq:DR75_1620, bhan:CGC63_04110, efl:EF62_1405, ary:ATC04_17510, vpn:A21D_03987, ssr:SALIVB_1124, cbol:CGC65_22710, got:AXE85_03085, efs:EFS1_0031, efs:EFS1_1360, ene:ENT_27510, acit:HPK19_13555, efa:EF2597, efa:EF0272, efa:EF1243, efa:EF1020, efa:EF0291, efl:EF62_0660, sof:NCTC11214_02786, ene:ENT_06760, ene:ENT_08670, ene:ENT_26580, efa:EF1354, efa:EF1353, efs:EFS1_1340, mbry:B1812_01580, tpi:TREPR_0229, efs:EFS1_0230, efa:EF1213, mzi:HWN40_09105, och:CES85_3907, gba:J421_2715, kst:KSMBR1_1896, din:Selin_2550, ppsc:EHS13_20670, gei:GEI7407_1608, mbu:Mbur_1899, efl:EF62_0378, efs:EFS1_2721, efa:EF3320, git:C6V83_07625, rpc:RPC_0660, kko:Kkor_0726, bsym:CIT39_26695, bvl:BF3285c1_0489, pmob:HG718_01310, nmv:NITMOv2_0338, fer:FNB15_04195, ksc:CD178_02331, spm:spyM18_2055, ene:ENT_23670, lagg:B0E33_10030, efs:EFS1_2418, vei:Veis_0353, this:HZT40_01845, this:HZT40_01820, vbs:EGM51_15505, efa:EF1659, ene:ENT_10640, dal:Dalk_2742, efs:EFS1_1197, csr:Cspa_c13420, lps:LPST_C1108, kst:KSMBR1_2007, efa:EF0784, efl:EF62_2974, ene:ENT_03190, efs:EFS1_1175, ene:ENT_10650, ene:ENT_19880, ene:ENT_19890, efd:EFD32_2022, dgi:Desgi_2643, efs:EFS1_0493, ene:ENT_14540, efi:OG1RF_12519, llm:llmg_2331, ljf:FI9785_1677, lac:LBA1833, btk:BT9727_3273, ene:ENT_01630, efa:EF2487, rhj:HZY79_12550, ene:ENT_06040, shy:SHJG_0869, alf:CFBP5473_24040, ene:ENT_14200, efa:EF2709, pmw:B2K_29645, ene:ENT_10610, efa:EF0187, ene:ENT_02560, cgrn:4412665_01849, mro:MROS_1678, now:GBF35_11770, noa:BKM31_32915, ene:ENT_06700, pbf:CFX0092_A0187, efa:EF1558, pagh:NIES204_08660, jpo:G7058_11125, lai:LAC30SC_04890, efl:EF62_0381, efi:OG1RF_10225, efl:EF62_2702, fva:FV113G1_28320, fes:HER31_17020, efd:EFD32_2495, pbor:BSF38_00473, ebw:BWG_0239, rsa:RSal33209_0845, ene:ENT_20830, efa:EF0896, psf:PSE_3210